One subsystem of AGORA2 Escherichia coli O104 H4 str 11 4632 C5, a genome-scale metabolic model of Escherichia coli O104 H4 str 11 4632 C5, version 2.01: 13 reactions and 7 genes.

- N-Acetyl-D-galactosaminyl-1,4-beta-N-acetylneuraminyl-2,3-alpha-D- galactosyl-1,4-beta-D-glucosylceramide + Water <-> N-acetylneuraminate + GA2 in the cytosol. N-Acetyl-D-galactosaminyl-(N-acetylneuraminyl)-D-galactosyl-D-glucosylceramide Hydrolase, encoded by WP_000871517.1.
- beta-D-Galactosyl-1,4-beta-D-glucosylceramide + N-acetylneuraminate <-> alpha-N-acetylneuraminosyl-(2->3)-beta-D-galactosyl-(1->4)-beta-D-glucosylceramide(1-) + Water in the cytosol. (N-Acetylneuraminyl)-D-galactosyl-D-glucosylceramide hydrolase, encoded by WP_000871517.1.
- beta-D-Galactosyl-1,4-beta-D-glucosylceramide + Water <-> D-Galactose + D-glucosyl-N-acylsphingosine in the cytosol. beta-D-Galactosyl-1,4-beta-D-glucosylceramide galactohydrolase, encoded by EUOG_RS15435.
- beta-D-Galactosyl-1,4-beta-D-glucosylceramide + Water <-> beta D-Galactose + D-glucosyl-N-acylsphingosine in the cytosol. beta-D-Galactosyl-1,4-beta-D-glucosylceramide galactohydrolase, encoded by EUOG_RS15435.
- ceramide 1-phosphate(2-) + Water -> N-acylsphingosine + hydrogenphosphate in the cytosol. Phosphatidate Phosphatase (EC 3.1.3.4), encoded by WP_001299673.1.
- N-acylsphingosine + Phosphatidylcholine -> diglyceride + sphingomyelin betaine in the cytosol. Sphingomyelin Synthase (Homo Sapiens), encoded by WP_000461657.1.
- Water + sphingomyelin betaine -> choline phosphate(1-) + N-acylsphingosine + proton in the cytosol. Sphingomyelin Phosphodiesterase (EC 3.1.4.12), encoded by EUOG_RS18135.
- Phosphodimethylethanolamine + S-Adenosyl-L-methionine <-> S-Adenosyl-L-homocysteine + choline phosphate(1-) in the cytosol. S-Adenosyl-L-Methionine:Phosphodimethylethanolamine N-Methyltransferase (EC 2.1.1.103), encoded by WP_000139040.1.
- N-methylethanolaminium phosphate(1-) + S-Adenosyl-L-methionine <-> Phosphodimethylethanolamine + S-Adenosyl-L-homocysteine + 2 proton in the cytosol. S-Adenosyl-L-Methionine:Methylethanolamine Phosphate N-Methyltransferase (EC 2.1.1.103), encoded by WP_000139040.1.
- Water + sphingosine 1-phosphate(1-) -> hydrogenphosphate + sphingosine(1+) in the cytosol. Phosphatidate Phosphatase (EC 3.1.3.4), encoded by WP_001299673.1.
- N-acetylneuraminosyl-D-galactosyl-N-acetyl-D-galactosaminyl-(N-acetylneuraminosyl)-D-galactosyl-D-glucosylceramide dianion + Water -> N-acetylneuraminate + ganglioside GM1 in the cytosol. Sialidase, Cytosol (Neu2), encoded by WP_000871517.1.
- proton + Palmitoyl-CoA (n-C16:0CoA) + L-serine -> (2S)-1-hydroxy-3-oxooctadecan-2-aminium + Carbon dioxide + Coenzyme A in the cytosol. Serine C-Palmitoyltransferase (EC 2.3.1.50), encoded by WP_000184831.1.
- Water + (2S,3R)-2-azaniumyl-3-hydroxyoctadecyl phosphate -> hydrogenphosphate + sphinganine(1+) in the cytosol. 3-Sn-Phosphatidate Phosphohydrolase Sphingolipid Metabolism (EC 3.1.3.4), encoded by WP_001299673.1.

Subsystem: Sphingolipid metabolism